Pathway: Cysteine and methionine metabolism - Clostridium sp. LQ25
KEGG pathway clol00270
Organism: Clostridium sp. LQ25 (Prokaryotes > Bacteria > Clostridia > Clostridium)
The steps and any description are KEGG's general ones. This genome's genes are matched to them by orthology.
Only part of this genome's gene assignments is listed here.
Class: Metabolism > Amino acid metabolism

## Cysteine biosynthesis, serine => cysteine (module M00021, complete in this genome)
1. L-Serine <=> O-Acetyl-L-serine. L-Serine + Acetyl-CoA <=> O-Acetyl-L-serine + CoA (R00586, EC 2.3.1.30). Catalysed by serine O-acetyltransferase: cysE (ONV75_03050).
2. O-Acetyl-L-serine + Hydrogen sulfide => L-Cysteine. O-Acetyl-L-serine + Hydrogen sulfide <=> L-Cysteine + Acetate (R00897, EC 2.5.1.47). Catalysed by cysteine synthase: cysK (ONV75_03045).

## Methionine biosynthesis, aspartate => homoserine => methionine (module M00017, partly present)
1. L-Aspartate => 4-Phospho-L-aspartate. ATP + L-Aspartate <=> ADP + 4-Phospho-L-aspartate (R00480, EC 2.7.2.4). Catalysed by aspartate kinase: ONV75_05055.
2. 4-Phospho-L-aspartate => L-Aspartate 4-semialdehyde. L-Aspartate 4-semialdehyde + Orthophosphate + NADP+ <=> 4-Phospho-L-aspartate + NADPH + H+ (R02291, EC 1.2.1.11). Catalysed by aspartate-semialdehyde dehydrogenase: asd (ONV75_11220).
3. L-Aspartate 4-semialdehyde <=> L-Homoserine. Reaction R01773 or R01775.
4. L-Homoserine <=> O-Succinyl-L-homoserine. Succinyl-CoA + L-Homoserine <=> CoA + O-Succinyl-L-homoserine (R01777, EC 2.3.1.46). Catalysed by homoserine O-succinyltransferase/O-acetyltransferase: metA (ONV75_13305).
5. O-Succinyl-L-homoserine => L-Cystathionine. Reaction R03260.
6. From the product of step 3: L-Homoserine => O-Phospho-L-homoserine. ATP + L-Homoserine <=> ADP + O-Phospho-L-homoserine (R01771, EC 2.7.1.39). Catalysed by homoserine kinase: thrB (ONV75_13215).
7. O-Phospho-L-homoserine => L-Cystathionine. Reaction R13363.
8. L-Cystathionine => L-Homocysteine. Reaction R01286.
9. L-Homocysteine => L-Methionine. 5-Methyltetrahydropteroyltri-L-glutamate + L-Homocysteine <=> Tetrahydropteroyltri-L-glutamate + L-Methionine (R04405, EC 2.1.1.14). Catalysed by 5-methyltetrahydropteroyltriglutamate--homocysteine methyltransferase: metE (ONV75_18250).

## Further reactions
- L-Methionine => S-Adenosyl-L-methionine. Orthophosphate + Diphosphate + S-Adenosyl-L-methionine <=> ATP + L-Methionine + H2O (R00177, EC 2.5.1.6). Catalysed by S-adenosylmethionine synthetase: metK (ONV75_02565).
- S-Adenosyl-L-methionine => S-Adenosylmethioninamine. S-Adenosyl-L-methionine + H+ <=> S-Adenosylmethioninamine + CO2 (R00178, EC 4.1.1.50). Catalysed by S-adenosylmethionine decarboxylase: speD (ONV75_13830).
- S-Adenosylmethioninamine => 5'-Methylthioadenosine. S-Adenosylmethioninamine + Putrescine <=> 5'-Methylthioadenosine + Spermidine (R01920, EC 2.5.1.16). Catalysed by spermidine synthase: speE (ONV75_13820).
- 5'-Methylthioadenosine => S-Methyl-5-thio-D-ribose 1-phosphate. 5'-Methylthioadenosine + Orthophosphate <=> Adenine + S-Methyl-5-thio-D-ribose 1-phosphate (R01402, EC 2.4.2.28). Catalysed by purine-nucleoside/S-methyl-5'-thioadenosine phosphorylase / adenosine deaminase: pgeF (ONV75_06025).
- S-Adenosyl-L-methionine <=> S-Adenosyl-L-homocysteine (R10404, EC 2.1.1.-). Catalysed by putative AdoMet-dependent methyltransferase: ONV75_10455.
- L-Homoserine => O-Acetyl-L-homoserine. Acetyl-CoA + L-Homoserine <=> CoA + O-Acetyl-L-homoserine (R01776, EC 2.3.1.31). Catalysed by homoserine O-succinyltransferase/O-acetyltransferase: metA.
- 2-Oxobutanoate <=> (S)-2-Aminobutanoate. (S)-2-Aminobutanoate + 2-Oxoglutarate <=> 2-Oxobutanoate + L-Glutamate (R10991, EC 2.6.1.42). Catalysed by branched-chain amino acid aminotransferase: ONV75_05660.
- L-Serine => Dehydroalanine. L-Serine <=> Dehydroalanine + H2O (R00590, EC 4.3.1.17). Catalysed by L-serine dehydratase: sdaAA (ONV75_14310), sdaAB (ONV75_14315).
- O-Phospho-L-serine => L-Cysteine. O-Phospho-L-serine + Hydrogen sulfide <=> L-Cysteine + Orthophosphate (R07274, EC 2.5.1.47). Catalysed by cysteine synthase: cysK.

## Modules complete in this genome
- Cysteine biosynthesis, serine => cysteine (M00021)
